Path2Models BMID000000141704: Pantothenate and CoA biosynthesis
Organism: Wolbachia sp. subsp. Brugia malayi (strain TRS)
7 reactions and 6 genes.
The model assigns no subsystems; reactions are grouped by the KEGG pathway of their KEGG reaction, so a group may be only a fragment of its pathway. Arrows are two-way because the pipeline did not curate directions.

1. ATP:dephospho-CoA 3'-phosphotransferase, EC 2.7.1.24
   H(+) + CoA + ADP ⇌ ATP + 3'-dephospho-CoA(2-)  (intracellular)
   Genes: Wbm0259 or MetaCyc_GH18_298_MONOMER

2. ATP:pantetheine-4'-phosphate adenylyltransferase, EC 2.7.7.3
   H(+) + ATP + D-pantetheine 4'-phosphate ⇌ diphosphate(3-) + 3'-dephospho-CoA(2-)  (intracellular)
   Genes: Wbm0801 or MetaCyc_GH18_929_MONOMER

3. Dephospho-CoA nucleotidohydrolase, EC 3.6.1.9
   H2O + 3'-dephospho-CoA(2-) ⇌ 2 H(+) + AMP + D-pantetheine 4'-phosphate  (intracellular)
   Genes: Wbm0801

4. N-[(R)-4'-Phosphopantothenoyl]-L-cysteine carboxy-lyase, EC 4.1.1.36
   H(+) + N-[(R)-4-phosphonatopantothenoyl]-L-cysteinate ⇌ CO(2) + D-pantetheine 4'-phosphate  (intracellular)

5. [Acyl-carrier-protein] 4'-pantetheine-phosphohydrolase, EC 3.1.4.14
   H2O + holo-[acyl-carrier protein] ⇌ apo-[acyl-carrier protein] + D-pantetheine 4'-phosphate  (intracellular)

6. CoA:apo-[acyl-carrier-protein] pantetheinephosphotransferase, EC 2.7.8.-, 2.7.8.7
   CoA + apo-[acyl-carrier protein] ⇌ adenosine 3',5'-bisphosphate + holo-[acyl-carrier protein]  (intracellular)
   Genes: Wbm0078 or MetaCyc_GH18_90_MONOMER

7. (R)-4'-Phosphopantothenate:L-cysteine ligase, EC 6.3.2.5
   (R)-4'-phosphopantothenate + L-cysteine zwitterion + CTP(3-) ⇌ H(+) + diphosphate(3-) + CMP + N-[(R)-4-phosphonatopantothenoyl]-L-cysteinate  (intracellular)